1-Acyl-sn-glycero-3-phosphoglycerol (N-C14:0) metabolism (SMP0680016)

Organism: Prevotella intermedia
Category: Metabolite Pathway / Metabolic
Propagated by homology from SMP0653495

Summary
The metabolism of 1-Acyl-sn-glycero-3-phosphoethanolamine compounds represents a tightly coordinated sequence of biosynthetic and degradative processes that connect lipid metabolism with central carbon pathways such as glycolysis. The pathway typically begins with the formation of glycerol 3-phosphate, generated through the NADPH-dependent reduction of dihydroxyacetone phosphate (DHAP) by glycerol-3-phosphate dehydrogenase, linking the lipid pathway to glycolytic intermediates. This glycerol 3-phosphate then serves as a foundational scaffold for phospholipid biosynthesis. In the first acylation step, glycerol-3-phosphate acyltransferase transfers an acyl group from a corresponding acyl-CoA (such as lauroyl-, myristoyl-, or palmitoyl-CoA) to the sn-1 position, producing a lysophosphatidic acid (LysoPA) species. A second acyl chain, typically unsaturated, is added at the sn-2 position by 1-acylglycerol-3-phosphate O-acyltransferase, forming a fully acylated phosphatidic acid (PA). This PA is then activated by CDP-diglyceride synthetase using cytidine triphosphate (CTP) to yield CDP-diacylglycerol (CDP-DG), a key intermediate in the biosynthesis of phospholipids. Through the action of phosphatidylserine synthase, L-serine is incorporated to form phosphatidylserine (PS), which is subsequently decarboxylated by phosphatidylserine decarboxylase to produce phosphatidylethanolamine (PE). This PE can then undergo N-acylation of its ethanolamine headgroup, catalyzed by phospholipase A1, which transfers an additional acyl group (often saturated) from an acyl-CoA to form 1-Acyl-sn-glycero-3-phosphoethanolamine (N-acyl-PE). At this point, the N-acyl-PE molecule may function as a membrane-associated signaling or structural lipid. However, it can also be routed back into central metabolism. Glycerophosphoryl diester phosphodiesterase hydrolyzes the compound to yield 1-acyl-sn-glycerol 3-phosphate, ethanolamine, and a proton. The liberated ethanolamine is further catabolized by ethanolamine ammonia-lyase, which converts it into acetaldehyde and ammonia. Acetaldehyde is then oxidized by acetaldehyde dehydrogenase in the presence of NAD⁺ and Coenzyme A to form acetyl-CoA, a core metabolic intermediate that feeds directly into the TCA cycle or glycolysis via the acetyl-CoA.